beta-Lactam resistance - Shewanella sp. LZH-2
KEGG pathway shel01501
Organism: Shewanella sp. LZH-2 (Prokaryotes > Bacteria > other Gammaproteobacteria > Shewanella)
The steps and any description are KEGG's general ones. This genome's genes are matched to them by orthology.
Only part of this genome's gene assignments is listed here.
Class: Human Diseases > Drug resistance: antimicrobial

Interactions and regulation (reference wiring, genes placed by orthology):
- Key: -> activation, -| inhibition, => induced expression, =| repressed expression, --- binding, -+- dissociation, ..> indirect effect, -/- lost interaction, ... state change.
- JM642_12520 [ompF] -> beta-Lactam antibiotics
- beta-Lactam antibiotics -| mrdA; JM642_12040 [acrA]/JM642_19740 [acrA]

Genes:
- nagZ (JM642_09370): beta-N-acetylhexosaminidase [K01207; EC 3.2.1.52]
- JM642_12040: efflux RND transporter periplasmic adaptor subunit [K03585]
- JM642_19740: efflux RND transporter periplasmic adaptor subunit [K03585]
- mrdA (JM642_15385): penicillin-binding protein 2 [K05515; EC 3.4.16.4]
- JM642_12520: porin [K09476]
